Terpenoid backbone biosynthesis in Staphylococcus aureus subsp aureus 21342
Subsystem of AGORA2 Staphylococcus aureus subsp aureus 21342, a genome-scale metabolic model of Staphylococcus aureus subsp aureus 21342, version 2.01. It holds 7 reactions and 5 genes.

- 2-trans,6-trans,10-trans-geranylgeranyl diphosphate(3-) + Isopentenyl diphosphate → all-trans-Pentaprenyl diphosphate + Diphosphate in the cytosol. geranylgeranyltranstransferase (EC 2.5.1.81), encoded by SA21342_RS07680 or SA21342_RS07690. MetaNetX MNXR71442.
- Isopentenyl diphosphate + all-trans-Pentaprenyl diphosphate → all-trans-Hexaprenyl diphosphate + Diphosphate in the cytosol. trans-pentaprenyltranstransferase (EC 2.5.1.90), encoded by SA21342_RS07680 or SA21342_RS07690. MetaNetX MNXR74519.
- all-trans-Hexaprenyl diphosphate + Isopentenyl diphosphate → all-trans-Heptaprenyl diphosphate + Diphosphate in the cytosol. trans-hexaprenyltranstransferase (EC 2.5.1.30), encoded by SA21342_RS07680 and SA21342_RS07690. MetaNetX MNXR69238.
- all-trans-Heptaprenyl diphosphate + Isopentenyl diphosphate → all-trans-Octaprenyl diphosphate + Diphosphate in the cytosol. all-trans-Heptaprenyltransferase (EC 2.5.1.90), no gene assigned. MetaNetX MNXR74518.
- 2-C-methyl-D-erythritol 4-phosphate + CTP + H+ → 4-(cytidine 5-diphospho)-2-C-methyl-D-erythritol + Diphosphate in the cytosol. 2-C-methyl-D-erythritol 4-phosphate cytidylyltransferase (EC 2.7.7.60), encoded by SA21342_RS17075 or SA21342_RS14705. MetaNetX MNXR69431.
- 4-(cytidine 5-diphospho)-2-C-methyl-D-erythritol + ATP → 2-phospho-4-(cytidine 5-diphospho)-2-C-methyl-D-erythritol + ADP + H+ in the cytosol. 4-(cytidine 5-diphospho)-2-C-methyl-D-erythritol kinase (EC 2.7.1.148), encoded by SA21342_RS11685. MetaNetX MNXR1102.
- Farnesyl diphosphate + 4 Isopentenyl diphosphate → all-trans-Heptaprenyl diphosphate + 4 Diphosphate in the cytosol. prenyl transferase (EC 2.5.1.30), no gene assigned.

Genes: SA21342_RS11685, SA21342_RS07680, SA21342_RS07690, SA21342_RS17075, SA21342_RS14705